Cardiolipin Biosynthesis CL(a-13:0/a-15:0/i-16:0/a-21:0) (SMP0044150, PW045054)

Organism: Homo sapiens
Category: Disease

Summary:
Cardiolipin (CL) is an important component of the inner mitochondrial membrane where it constitutes about 20% of the total lipid composition. It is essential for the optimal function of numerous enzymes that are involved in mitochondrial energy metabolism. (Wikipedia) Cardiolipin biosynthesis occurs mainly in the mitochondria, but there also exists an alternative synthesis route for CDP-diacylglycerol that takes place in the endoplasmic reticulum. This second route may supplement this pathway. All membrane-localized enzymes are coloured dark green in the image. First, dihydroxyacetone phosphate (or glycerone phosphate) from glycolysis is used by the cytosolic enzyme glycerol-3-phosphate dehydrogenase [NAD(+)] to synthesize sn-glycerol 3-phosphate. Second, the mitochondrial outer membrane enzyme glycerol-3-phosphate acyltransferase esterifies an acyl-group to the sn-1 position of sn-glycerol 3-phosphate to form 1-acyl-sn-glycerol 3-phosphate (lysophosphatidic acid or LPA). Third, the enzyme 1-acyl-sn-glycerol-3-phosphate acyltransferase converts LPA into phosphatidic acid (PA or 1,2-diacyl-sn-glycerol 3-phosphate) by esterifying an acyl-group to the sn-2 position of the glycerol backbone. PA is then transferred to the inner mitochondrial membrane to continue cardiolipin synthesis. Fourth, magnesium-dependent phosphatidate cytidylyltransferase catalyzes the conversion of PA into CDP-diacylglycerol. Fifth, CDP-diacylglycerol--glycerol-3-phosphate 3-phosphatidyltransferase synthesizes phosphatidylglycerophosphate (PGP). Sixth, phosphatidylglycerophosphatase and protein-tyrosine phosphatase dephosphorylates PGP to form phosphatidylglycerol (PG). Last, cardiolipin synthase catalyzes the synthesis of cardiolipin by transferring a phosphatidyl group from a second CDP-diacylglycerol to PG. It requires a divalent metal cation cofactor. Newly synthesized cardiolipins undergo remodeling, a process carried out by the enzyme tafazzin. A mutated tafazzin gene disrupts this post-synthetic remodeling and causes Barth syndrome (BTHS), an X-linked human disease (PMID: 16973164). BTHS patients seem to lack acyl specificity and consequently, many potential cardiolipin species can exist (PMID: 16226238).

Reactions:
1. NADH + Dihydroxyacetone phosphate + Hydrogen Ion => NAD + Glycerol 3-phosphate; enzyme: Glycerol-3-phosphate dehydrogenase [NAD(+)], cytoplasmic (GPD1)
2. Anteisotridecanoyl-CoA + Glycerol 3-phosphate => Coenzyme A + LPA(a-13:0/0:0); enzyme: Glycerol-3-phosphate acyltransferase 1, mitochondrial (GPAM)
3. Anteisopentadecanoyl-CoA + LPA(a-13:0/0:0) => Coenzyme A + PA(a-13:0/a-15:0); enzyme: 1-acyl-sn-glycerol-3-phosphate acyltransferase epsilon (AGPAT5)
4. Cytidine triphosphate + PA(a-13:0/a-15:0) => CDP-DG(a-13:0/a-15:0) + Pyrophosphate; enzyme: Phosphatidate cytidylyltransferase 2 (CDS2); EC 2.7.7.41
5. CDP-DG(a-13:0/a-15:0) + Glycerol 3-phosphate => Cytidine monophosphate + PGP(a-13:0/a-15:0); enzyme: CDP-diacylglycerol--glycerol-3-phosphate 3-phosphatidyltransferase, mitochondrial (PGS1); EC 2.7.8.5
6. Water + PGP(a-13:0/a-15:0) => PG(a-13:0/a-15:0) + Phosphate; enzyme: Phosphatidylglycerophosphatase and protein-tyrosine phosphatase 1 (PTPMT1)
7. PG(a-13:0/a-15:0) + CDP-DG(i-16:0/a-21:0) => CL(a-13:0/a-15:0/i-16:0/a-21:0) + Cytidine monophosphate; enzyme: Cardiolipin synthase (CRLS1)

Linked pathways:
Glycolysis via Dihydroxyacetone phosphate

Proteins:
Phosphatidate cytidylyltransferase 2 (CDS2, O95674); Cardiolipin synthase (CRLS1, Q9UJA2); CDP-diacylglycerol--glycerol-3-phosphate 3-phosphatidyltransferase, mitochondrial (PGS1, Q32NB8); Glycerol-3-phosphate acyltransferase 1, mitochondrial (GPAM, Q9HCL2); Glycerol-3-phosphate dehydrogenase [NAD(+)], cytoplasmic (GPD1, P21695); Phosphatidylglycerophosphatase and protein-tyrosine phosphatase 1 (PTPMT1, Q8WUK0); 1-acyl-sn-glycerol-3-phosphate acyltransferase epsilon (AGPAT5, Q9NUQ2)

Metabolites:
Anteisopentadecanoyl-CoA; Anteisotridecanoyl-CoA; CDP-DG(a-13:0/a-15:0); CDP-DG(i-16:0/a-21:0); CL(a-13:0/a-15:0/i-16:0/a-21:0); Coenzyme A; Cytidine monophosphate; Cytidine triphosphate; Dihydroxyacetone phosphate; Glycerol 3-phosphate; Hydrogen Ion; LPA(a-13:0/0:0); NAD; NADH; PA(a-13:0/a-15:0); PG(a-13:0/a-15:0); PGP(a-13:0/a-15:0); Phosphate; Pyrophosphate; Water

References:
PMID 16678169, PMID 21173190, PMID 22409430, PMID 18238778, PMID 16460752, PMID 24549054, PMID 7772607, PMID 14702039, PMID 17974005